# Biosynthesis of cofactors - Bacillus thuringiensis Al Hakam (part 1 of 2)
KEGG pathway btl01240
Organism: Bacillus thuringiensis Al Hakam (Prokaryotes > Bacteria > Bacilli > Bacillus)
Genes are placed on KEGG's reference pathway by orthology. The organism may not use every step.
Class: Pathway map

[Pimeloyl-ACP biosynthesis, BioC-BioH pathway, malonyl-ACP => pimeloyl-ACP (module M00572, complete in this genome)]
Step 1: Malonyl-[acyl-carrier protein] => Malonyl-[acp] methyl ester. S-Adenosyl-L-methionine + Malonyl-[acyl-carrier protein] <=> S-Adenosyl-L-homocysteine + Malonyl-[acp] methyl ester (R09543, EC 2.1.1.197). Catalysed by malonyl-CoA O-methyltransferase: BALH_3731.
Step 2: Malonyl-[acp] methyl ester => 3-Ketoglutaryl-[acp] methyl ester. Malonyl-[acp] methyl ester + Malonyl-[acyl-carrier protein] <=> 3-Ketoglutaryl-[acp] methyl ester + CO2 + Acyl-carrier protein (R10115, EC 2.3.1.179). Catalysed by 3-oxoacyl-[acyl-carrier-protein] synthase II: BALH_1037.
Step 3: 3-Ketoglutaryl-[acp] methyl ester => 3-Hydroxyglutaryl-[acp] methyl ester. 3-Ketoglutaryl-[acp] methyl ester + NADPH + H+ <=> 3-Hydroxyglutaryl-[acp] methyl ester + NADP+ (R10116, EC 1.1.1.100). Catalysed by 3-oxoacyl-[acyl-carrier protein] reductase: BALH_0171, BALH_1622, BALH_3007, BALH_3196, BALH_3413, BALH_3482, fabG (BALH_4205).
Step 4: 3-Hydroxyglutaryl-[acp] methyl ester => Enoylglutaryl-[acp] methyl ester. 3-Hydroxyglutaryl-[acp] methyl ester <=> Enoylglutaryl-[acp] methyl ester + H2O (R10117, EC 4.2.1.59). Catalysed by 3-hydroxyacyl-[acyl-carrier-protein] dehydratase: fabZ (BALH_2603), fabZ (BALH_4784).
Step 5: Enoylglutaryl-[acp] methyl ester => Glutaryl-[acp] methyl ester. Enoylglutaryl-[acp] methyl ester + NADPH + H+ <=> Glutaryl-[acp] methyl ester + NADP+ (R10118, EC 1.3.1.10). Catalysed by enoyl-[acyl-carrier protein] reductase I: BALH_1080.
Step 6: Glutaryl-[acp] methyl ester => 3-Ketopimeloyl-[acp] methyl ester. Glutaryl-[acp] methyl ester + Malonyl-[acyl-carrier protein] <=> 3-Ketopimeloyl-[acp] methyl ester + CO2 + Acyl-carrier protein (R10119, EC 2.3.1.179). Catalysed by 3-oxoacyl-[acyl-carrier-protein] synthase II: BALH_1037.
Step 7: 3-Ketopimeloyl-[acp] methyl ester => 3-Hydroxypimeloyl-[acp] methyl ester. 3-Ketopimeloyl-[acp] methyl ester + NADPH + H+ <=> 3-Hydroxypimeloyl-[acp] methyl ester + NADP+ (R10120, EC 1.1.1.100). Catalysed by 3-oxoacyl-[acyl-carrier protein] reductase: BALH_0171, BALH_1622, BALH_3007, BALH_3196, BALH_3413, BALH_3482, fabG.
Step 8: 3-Hydroxypimeloyl-[acp] methyl ester => Enoylpimeloyl-[acp] methyl ester. 3-Hydroxypimeloyl-[acp] methyl ester <=> Enoylpimeloyl-[acp] methyl ester + H2O (R10121, EC 4.2.1.59). Catalysed by 3-hydroxyacyl-[acyl-carrier-protein] dehydratase: fabZ.
Step 9: Enoylpimeloyl-[acp] methyl ester => Pimeloyl-[acyl-carrier protein] methyl ester. Enoylpimeloyl-[acp] methyl ester + NADPH + H+ <=> Pimeloyl-[acyl-carrier protein] methyl ester + NADP+ (R10122, EC 1.3.1.10). Catalysed by enoyl-[acyl-carrier protein] reductase I: BALH_1080.
Step 10: Pimeloyl-[acyl-carrier protein] methyl ester => Pimeloyl-[acyl-carrier protein]. Pimeloyl-[acyl-carrier protein] methyl ester + H2O <=> Pimeloyl-[acyl-carrier protein] + Methanol (R09725, EC 3.1.1.85). Catalysed by pimeloyl-[acyl-carrier protein] methyl ester esterase: BALH_3732.

[Riboflavin biosynthesis, plants and bacteria, GTP => riboflavin/FMN/FAD (module M00125, complete in this genome)]
Step 1: GTP => 2,5-Diamino-6-(5-phospho-D-ribosylamino)pyrimidin-4(3H)-one. GTP + 4 H2O <=> Formate + 2,5-Diamino-6-(5-phospho-D-ribosylamino)pyrimidin-4(3H)-one + 2 Orthophosphate (R00425, EC 3.5.4.25). Catalysed by 3,4-dihydroxy 2-butanone 4-phosphate synthase / GTP cyclohydrolase II: BALH_3727.
Step 2: 2,5-Diamino-6-(5-phospho-D-ribosylamino)pyrimidin-4(3H)-one => 5-Amino-6-(5'-phosphoribosylamino)uracil. 2,5-Diamino-6-(5-phospho-D-ribosylamino)pyrimidin-4(3H)-one + H2O <=> 5-Amino-6-(5'-phosphoribosylamino)uracil + Ammonia (R03459, EC 3.5.4.26). Catalysed by diaminohydroxyphosphoribosylaminopyrimidine deaminase / 5-amino-6-(5-phosphoribosylamino)uracil reductase: BALH_3725.
Step 3: 5-Amino-6-(5'-phosphoribosylamino)uracil => 5-Amino-6-(5'-phospho-D-ribitylamino)uracil. 5-Amino-6-(5'-phospho-D-ribitylamino)uracil + NADP+ <=> 5-Amino-6-(5'-phosphoribosylamino)uracil + NADPH + H+ (R03458, EC 1.1.1.193). Catalysed by diaminohydroxyphosphoribosylaminopyrimidine deaminase / 5-amino-6-(5-phosphoribosylamino)uracil reductase: BALH_3725.
Step 4: 5-Amino-6-(5'-phospho-D-ribitylamino)uracil => 5-Amino-6-(1-D-ribitylamino)uracil. 5-Amino-6-(5'-phospho-D-ribitylamino)uracil + H2O <=> 5-Amino-6-(1-D-ribitylamino)uracil + Orthophosphate (R07280, EC 3.1.3.104). Catalysed by 5-amino-6-(5-phospho-D-ribitylamino)uracil phosphatase: BALH_1031.
Step 5: New starting compound: D-Ribulose 5-phosphate => L-3,4-Dihydroxybutan-2-one 4-phosphate. D-Ribulose 5-phosphate <=> L-3,4-Dihydroxybutan-2-one 4-phosphate + Formate (R07281, EC 4.1.99.12). Catalysed by 3,4-dihydroxy 2-butanone 4-phosphate synthase / GTP cyclohydrolase II: BALH_3727.
Step 6: 5-Amino-6-(1-D-ribitylamino)uracil + L-3,4-Dihydroxybutan-2-one 4-phosphate => 6,7-Dimethyl-8-(D-ribityl)lumazine. 5-Amino-6-(1-D-ribitylamino)uracil + L-3,4-Dihydroxybutan-2-one 4-phosphate <=> 6,7-Dimethyl-8-(D-ribityl)lumazine + 2 H2O + Orthophosphate (R04457, EC 2.5.1.78). Catalysed by 6,7-dimethyl-8-ribityllumazine synthase: BALH_3728.
Step 7: 6,7-Dimethyl-8-(D-ribityl)lumazine => Riboflavin. 2 6,7-Dimethyl-8-(D-ribityl)lumazine <=> Riboflavin + 5-Amino-6-(1-D-ribitylamino)uracil (R00066, EC 2.5.1.9). Catalysed by riboflavin synthase: BALH_3726.
Step 8: Riboflavin => FMN. ATP + Riboflavin <=> ADP + FMN (R00549, EC 2.7.1.26). Catalysed by riboflavin kinase / FMN adenylyltransferase: BALH_1837, BALH_3437.
Step 9: FMN => FAD. ATP + FMN <=> Diphosphate + FAD (R00161, EC 2.7.7.2). Catalysed by riboflavin kinase / FMN adenylyltransferase: BALH_1837, BALH_3437.

[Menaquinone biosynthesis, chorismate (+ polyprenyl-PP) => menaquinol (module M00116, complete in this genome)]
Step 1: Chorismate <=> Isochorismate (R01717, EC 5.4.4.2). Catalysed by menaquinone-specific isochorismate synthase: menF (BALH_4422).
Step 2: Isochorismate => 2-Succinyl-5-enolpyruvyl-6-hydroxy-3-cyclohexene-1-carboxylate. Isochorismate + 2-Oxoglutarate <=> 2-Succinyl-5-enolpyruvyl-6-hydroxy-3-cyclohexene-1-carboxylate + CO2 (R08165, EC 2.2.1.9). Catalysed by 2-succinyl-5-enolpyruvyl-6-hydroxy-3-cyclohexene-1-carboxylate synthase: menD (BALH_4421).
Step 3: 2-Succinyl-5-enolpyruvyl-6-hydroxy-3-cyclohexene-1-carboxylate => (1R,6R)-6-Hydroxy-2-succinylcyclohexa-2,4-diene-1-carboxylate. 2-Succinyl-5-enolpyruvyl-6-hydroxy-3-cyclohexene-1-carboxylate <=> (1R,6R)-6-Hydroxy-2-succinylcyclohexa-2,4-diene-1-carboxylate + Pyruvate (R08166, EC 4.2.99.20). Catalysed by 2-succinyl-6-hydroxy-2,4-cyclohexadiene-1-carboxylate synthase: BALH_4420.
Step 4: (1R,6R)-6-Hydroxy-2-succinylcyclohexa-2,4-diene-1-carboxylate => 2-Succinylbenzoate. 2-Succinylbenzoate + H2O <=> (1R,6R)-6-Hydroxy-2-succinylcyclohexa-2,4-diene-1-carboxylate (R04031, EC 4.2.1.113). Catalysed by o-succinylbenzoate synthase: menC (BALH_4417).
Step 5: 2-Succinylbenzoate => 2-Succinylbenzoyl-CoA. ATP + 2-Succinylbenzoate + CoA <=> AMP + Diphosphate + 2-Succinylbenzoyl-CoA (R04030, EC 6.2.1.26). Catalysed by o-succinylbenzoate---CoA ligase: menE (BALH_4418).
Step 6: 2-Succinylbenzoyl-CoA => 1,4-Dihydroxy-2-naphthoyl-CoA. 2-Succinylbenzoyl-CoA <=> 1,4-Dihydroxy-2-naphthoyl-CoA + H2O (R07263, EC 4.1.3.36). Catalysed by naphthoate synthase: menB (BALH_4419).
Step 7: 1,4-Dihydroxy-2-naphthoyl-CoA => 1,4-Dihydroxy-2-naphthoate. 1,4-Dihydroxy-2-naphthoyl-CoA + H2O <=> 1,4-Dihydroxy-2-naphthoate + CoA (R07262, EC 3.1.2.28). Catalysed by 1,4-dihydroxy-2-naphthoyl-CoA hydrolase: comA (BALH_4455).
Step 8: 1,4-Dihydroxy-2-naphthoate + all-trans-Polyprenyl diphosphate => Demethylmenaquinol. all-trans-Polyprenyl diphosphate + 1,4-Dihydroxy-2-naphthoate <=> Demethylmenaquinol + Diphosphate + CO2 (R10757, EC 2.5.1.74). Catalysed by 1,4-dihydroxy-2-naphthoate polyprenyltransferase: menA (BALH_2841), menA (BALH_4423).
Step 9: Demethylmenaquinol => Menaquinol. Demethylmenaquinol + S-Adenosyl-L-methionine <=> Menaquinol + S-Adenosyl-L-homocysteine (R09736, EC 2.1.1.163). Catalysed by demethylmenaquinone methyltransferase / 2-methoxy-6-polyprenyl-1,4-benzoquinol methylase: BALH_1367.

[Heme biosynthesis, bacteria, glutamyl-tRNA => coproporphyrin III => heme (module M00926, complete in this genome)]
Step 1: L-Glutamyl-tRNA(Glu) => (S)-4-Amino-5-oxopentanoate. L-Glutamyl-tRNA(Glu) + NADPH + H+ <=> (S)-4-Amino-5-oxopentanoate + tRNA(Glu) + NADP+ (R04109, EC 1.2.1.70). Catalysed by glutamyl-tRNA reductase: hemA (BALH_4059).
Step 2: (S)-4-Amino-5-oxopentanoate => 5-Aminolevulinate. 5-Aminolevulinate <=> (S)-4-Amino-5-oxopentanoate (R02272, EC 5.4.3.8). Catalysed by glutamate-1-semialdehyde 2,1-aminomutase: hemL (BALH_0464), hemL (BALH_4054).
Step 3: 5-Aminolevulinate => Porphobilinogen. 2 5-Aminolevulinate <=> Porphobilinogen + 2 H2O (R00036, EC 4.2.1.24). Catalysed by porphobilinogen synthase: hemB (BALH_4055).
Step 4: Porphobilinogen => Hydroxymethylbilane. 4 Porphobilinogen + H2O <=> Hydroxymethylbilane + 4 Ammonia (R00084, EC 2.5.1.61). Catalysed by hydroxymethylbilane synthase: hemC (BALH_4057).
Step 5: Hydroxymethylbilane => Uroporphyrinogen III. Hydroxymethylbilane <=> Uroporphyrinogen III + H2O (R03165, EC 4.2.1.75). Catalysed by uroporphyrinogen-III synthase: hemD (BALH_4056); uroporphyrinogen III methyltransferase / synthase: BALH_1905.
Step 6: Uroporphyrinogen III => Coproporphyrinogen III. Uroporphyrinogen III <=> Coproporphyrinogen III + 4 CO2 (R03197, EC 4.1.1.37). Catalysed by uroporphyrinogen decarboxylase: BALH_0950.
Step 7: Coproporphyrinogen III => Coproporphyrin III. Coproporphyrinogen III + 3 Oxygen <=> Coproporphyrin III + 3 Hydrogen peroxide (R04178, EC 1.3.3.15). Catalysed by protoporphyrinogen/coproporphyrinogen III oxidase: BALH_0952, BALH_2156.
Step 8: Coproporphyrin III => Fe-coproporphyrin III. Fe-coproporphyrin III + 2 H+ <=> Coproporphyrin III + Fe2+ (R11329, EC 4.99.1.9). Catalysed by protoporphyrin/coproporphyrin ferrochelatase: BALH_0951, BALH_1018.
Step 9: Fe-coproporphyrin III => Heme. Fe-coproporphyrin III + 2 Hydrogen peroxide <=> Heme + 2 CO2 + 4 H2O (R11522, EC 1.3.98.5). Catalysed by hydrogen peroxide-dependent heme synthase: BALH_4887.

[Tetrahydrofolate biosynthesis, GTP => THF (module M00126, complete in this genome)]
Step 1: GTP => Formamidopyrimidine nucleoside triphosphate. GTP + H2O <=> Formamidopyrimidine nucleoside triphosphate (R00428, EC 3.5.4.16). Catalysed by GTP cyclohydrolase IA: BALH_1365.
Step 2: Formamidopyrimidine nucleoside triphosphate => 2,5-Diaminopyrimidine nucleoside triphosphate. Formamidopyrimidine nucleoside triphosphate + H2O <=> 2,5-Diaminopyrimidine nucleoside triphosphate + Formate (R05046, EC 3.5.4.16). Catalysed by GTP cyclohydrolase IA: BALH_1365.
Step 3: 2,5-Diaminopyrimidine nucleoside triphosphate <=> 2,5-Diamino-6-(5'-triphosphoryl-3',4'-trihydroxy-2'-oxopentyl)-amino-4-oxopyrimidine (R05048, EC 3.5.4.16). Catalysed by GTP cyclohydrolase IA: BALH_1365.
Step 4: 2,5-Diamino-6-(5'-triphosphoryl-3',4'-trihydroxy-2'-oxopentyl)-amino-4-oxopyrimidine => 7,8-Dihydroneopterin 3'-triphosphate. 7,8-Dihydroneopterin 3'-triphosphate + H2O <=> 2,5-Diamino-6-(5'-triphosphoryl-3',4'-trihydroxy-2'-oxopentyl)-amino-4-oxopyrimidine (R04639, EC 3.5.4.16). Catalysed by GTP cyclohydrolase IA: BALH_1365.
Step 5: 7,8-Dihydroneopterin 3'-triphosphate => Dihydroneopterin phosphate. 7,8-Dihydroneopterin 3'-triphosphate + H2O <=> Dihydroneopterin phosphate + Diphosphate (R04638, EC 3.6.1.67). Catalysed by dihydroneopterin triphosphate diphosphatase: BALH_2441.
Step 6: Dihydroneopterin phosphate => 7,8-Dihydroneopterin. Reaction R04621. No gene is listed for this step.
Alternative to steps 5-6: 7,8-Dihydroneopterin 3'-triphosphate => 7,8-Dihydroneopterin. 7,8-Dihydroneopterin 3'-triphosphate + 3 H2O <=> 7,8-Dihydroneopterin + 3 Orthophosphate (R04620, EC 3.1.3.1). Catalysed by alkaline phosphatase: BALH_2686, BALH_3935.
Step 7: 7,8-Dihydroneopterin => 6-(Hydroxymethyl)-7,8-dihydropterin. 7,8-Dihydroneopterin <=> Glycolaldehyde + 6-(Hydroxymethyl)-7,8-dihydropterin (R03504, EC 4.1.2.25). Catalysed by 7,8-dihydroneopterin aldolase/epimerase/oxygenase: folB (BALH_0071).
Step 8: 6-(Hydroxymethyl)-7,8-dihydropterin => 6-Hydroxymethyl-7,8-dihydropterin diphosphate. ATP + 6-(Hydroxymethyl)-7,8-dihydropterin <=> AMP + 6-Hydroxymethyl-7,8-dihydropterin diphosphate (R03503, EC 2.7.6.3). Catalysed by 2-amino-4-hydroxy-6-hydroxymethyldihydropteridine diphosphokinase: folK (BALH_0072).
Step 9: From the product of step 7: 6-(Hydroxymethyl)-7,8-dihydropterin => Dihydropteroate. 6-(Hydroxymethyl)-7,8-dihydropterin + 4-Aminobenzoate <=> Dihydropteroate + H2O (R03066, EC 2.5.1.15). Catalysed by dihydropteroate synthase: folP (BALH_0070).
Step 10: From the product of step 8: 6-Hydroxymethyl-7,8-dihydropterin diphosphate => Dihydropteroate. 6-Hydroxymethyl-7,8-dihydropterin diphosphate + 4-Aminobenzoate <=> Diphosphate + Dihydropteroate (R03067, EC 2.5.1.15). Catalysed by dihydropteroate synthase: folP.
Step 11: Dihydropteroate => Dihydrofolate. ATP + Dihydropteroate + L-Glutamate <=> ADP + Orthophosphate + Dihydrofolate (R02237, EC 6.3.2.12, 6.3.2.17). Catalysed by dihydrofolate synthase / folylpolyglutamate synthase: folC (BALH_4050).
Step 12: Dihydrofolate <=> Tetrahydrofolate. Tetrahydrofolate + NAD+ <=> Dihydrofolate + NADH + H+ (R00936, EC 1.5.1.3). Catalysed by dihydrofolate reductase: BALH_2001. Alternatively: Tetrahydrofolate + NADP+ <=> Dihydrofolate + NADPH + H+ (R00939, EC 1.5.1.3). Catalysed by dihydrofolate reductase: BALH_2001.

[Siroheme biosynthesis, glutamyl-tRNA => siroheme (module M00846, complete in this genome)]
Step 1: L-Glutamyl-tRNA(Glu) => (S)-4-Amino-5-oxopentanoate. Reaction R04109 (hemA), as in step 1 of module M00926.
Step 2: (S)-4-Amino-5-oxopentanoate => 5-Aminolevulinate. Reaction R02272 (hemL), as in step 2 of module M00926.
Step 3: 5-Aminolevulinate => Porphobilinogen. Reaction R00036 (hemB), as in step 3 of module M00926.
Step 4: Porphobilinogen => Hydroxymethylbilane. Reaction R00084 (hemC), as in step 4 of module M00926.
Step 5: Hydroxymethylbilane => Uroporphyrinogen III. Reaction R03165 (hemD, BALH_1905), as in step 5 of module M00926.
Step 6: Uroporphyrinogen III => Precorrin 2. 2 S-Adenosyl-L-methionine + Uroporphyrinogen III <=> 2 S-Adenosyl-L-homocysteine + Precorrin 2 (R03194, EC 2.1.1.107). Catalysed by uroporphyrin-III C-methyltransferase: BALH_1281; uroporphyrinogen III methyltransferase / synthase: BALH_1905.
Step 7: Precorrin 2 => Sirohydrochlorin. Precorrin 2 + NAD+ <=> Sirohydrochlorin + NADH + H+ (R03947, EC 1.3.1.76). Catalysed by precorrin-2 dehydrogenase: BALH_1283, BALH_1903.
Step 8: Sirohydrochlorin => Siroheme. Siroheme + 2 H+ <=> Fe2+ + Sirohydrochlorin (R02864, EC 4.99.1.4). Catalysed by sirohydrochlorin ferrochelatase: BALH_1282, BALH_1904.

[Pyrimidine ribonucleotide biosynthesis, UMP => UDP/UTP,CDP/CTP (module M00052, complete in this genome)]
Step 1: UMP <=> UDP. ATP + UMP <=> ADP + UDP (R00158, EC 2.7.4.22). Catalysed by uridylate kinase: BALH_1580, BALH_3456.
Step 2: UDP <=> UTP. ATP + UDP <=> ADP + UTP (R00156, EC 2.7.4.6). Catalysed by nucleoside-diphosphate kinase: BALH_1369.
Step 3: UTP => CTP. ATP + UTP + Ammonia <=> ADP + Orthophosphate + CTP (R00571, EC 6.3.4.2). Catalysed by CTP synthase: ctrA (BALH_4836). Alternatively: ATP + UTP + L-Glutamine + H2O <=> ADP + Orthophosphate + CTP + L-Glutamate (R00573, EC 6.3.4.2). Catalysed by CTP synthase: ctrA.
Step 4: CTP <=> CDP. ATP + CDP <=> ADP + CTP (R00570, EC 2.7.4.6). Catalysed by nucleoside-diphosphate kinase: BALH_1369.

[NAD biosynthesis, aspartate => quinolinate => NAD (module M00115, complete in this genome)]
Step 1: L-Aspartate => Iminoaspartate. L-Aspartate + Oxygen <=> Iminoaspartate + Hydrogen peroxide (R00481, EC 1.4.3.16). Catalysed by L-aspartate oxidase: nadB (BALH_4011).
Step 2: Iminoaspartate => Quinolinate. Quinolinate + 2 H2O + Orthophosphate <=> Iminoaspartate + Glycerone phosphate (R04292, EC 2.5.1.72). Catalysed by quinolinate synthase: nadA (BALH_4009).
Step 3: Quinolinate => Nicotinate D-ribonucleotide. Nicotinate D-ribonucleotide + Diphosphate + CO2 <=> Quinolinate + 5-Phospho-alpha-D-ribose 1-diphosphate (R03348, EC 2.4.2.19). Catalysed by nicotinate-nucleotide pyrophosphorylase (carboxylating): nadC (BALH_4010).
Step 4: Nicotinate D-ribonucleotide => Deamino-NAD+. ATP + Nicotinate D-ribonucleotide <=> Diphosphate + Deamino-NAD+ (R03005, EC 2.7.7.18). Catalysed by nicotinate-nucleotide adenylyltransferase: nadD (BALH_3920).
Step 5: Deamino-NAD+ => NAD+. ATP + Deamino-NAD+ + Ammonia <=> AMP + Diphosphate + NAD+ (R00189, EC 6.3.1.5). Catalysed by NAD+ synthase: BALH_1767.

[Pantothenate biosynthesis, valine/L-aspartate => pantothenate (module M00119, complete in this genome)]
Step 1: L-Valine <=> 3-Methyl-2-oxobutanoic acid. L-Valine + 2-Oxoglutarate <=> 3-Methyl-2-oxobutanoic acid + L-Glutamate (R01214, EC 2.6.1.42). Catalysed by branched-chain amino acid aminotransferase: ilvE (BALH_1251), ilvE (BALH_1623).
Step 2: 3-Methyl-2-oxobutanoic acid => 2-Dehydropantoate. 5,10-Methylenetetrahydrofolate + 3-Methyl-2-oxobutanoic acid + H2O <=> Tetrahydrofolate + 2-Dehydropantoate (R01226, EC 2.1.2.11). Catalysed by 3-methyl-2-oxobutanoate hydroxymethyltransferase: BALH_1392.
Step 3: 2-Dehydropantoate => (R)-Pantoate. (R)-Pantoate + NADP+ <=> 2-Dehydropantoate + NADPH + H+ (R02472, EC 1.1.1.169). Catalysed by 2-dehydropantoate 2-reductase: panE (BALH_1660), BALH_3550.
Step 4: New starting compound: L-Aspartate => beta-Alanine. L-Aspartate <=> beta-Alanine + CO2 (R00489, EC 4.1.1.11). Catalysed by aspartate 1-decarboxylase: BALH_1394.
Step 5: (R)-Pantoate + beta-Alanine => Pantothenate. ATP + (R)-Pantoate + beta-Alanine <=> AMP + Diphosphate + Pantothenate (R02473, EC 6.3.2.1). Catalysed by pantoate--beta-alanine ligase: BALH_1393.

[Coenzyme A biosynthesis, pantothenate => CoA (module M00120, complete in this genome)]
Step 1: Pantothenate => D-4'-Phosphopantothenate. ATP + Pantothenate <=> ADP + D-4'-Phosphopantothenate (R03018, EC 2.7.1.33). Catalysed by type III pantothenate kinase: BALH_0064; type II pantothenate kinase: BALH_2604.
Step 2: D-4'-Phosphopantothenate => (R)-4'-Phosphopantothenoyl-L-cysteine. CTP + D-4'-Phosphopantothenate + L-Cysteine <=> CMP + Diphosphate + (R)-4'-Phosphopantothenoyl-L-cysteine (R04231, EC 6.3.2.5). Catalysed by phosphopantothenoylcysteine decarboxylase / phosphopantothenate---cysteine ligase: BALH_3500.
Step 3: (R)-4'-Phosphopantothenoyl-L-cysteine => Pantetheine 4'-phosphate. (R)-4'-Phosphopantothenoyl-L-cysteine <=> Pantetheine 4'-phosphate + CO2 (R03269, EC 4.1.1.36). Catalysed by phosphopantothenoylcysteine decarboxylase / phosphopantothenate---cysteine ligase: BALH_3500.
Step 4: Pantetheine 4'-phosphate => Dephospho-CoA. ATP + Pantetheine 4'-phosphate <=> Diphosphate + Dephospho-CoA (R03035, EC 2.7.7.3). Catalysed by pantetheine-phosphate adenylyltransferase: BALH_3558.
Step 5: Dephospho-CoA => CoA. ATP + Dephospho-CoA <=> ADP + CoA (R00130, EC 2.7.1.24). Catalysed by dephospho-CoA kinase: coaE (BALH_4167).

[Biotin biosynthesis, pimeloyl-ACP/CoA => biotin (module M00123, complete in this genome)]
Step 1: Pimeloyl-[acyl-carrier protein] => 8-Amino-7-oxononanoate. Pimeloyl-[acyl-carrier protein] + L-Alanine <=> 8-Amino-7-oxononanoate + Acyl-carrier protein + CO2 (R10124, EC 2.3.1.47). Catalysed by 8-amino-7-oxononanoate synthase: bioF (BALH_3733).
Step 2: New starting compound: Pimeloyl-CoA => 8-Amino-7-oxononanoate. Pimeloyl-CoA + L-Alanine <=> 8-Amino-7-oxononanoate + CoA + CO2 (R03210, EC 2.3.1.47). Catalysed by 8-amino-7-oxononanoate synthase: bioF.
Step 3: 8-Amino-7-oxononanoate => 7,8-Diaminononanoate. S-Adenosyl-L-methionine + 8-Amino-7-oxononanoate <=> S-Adenosyl-4-methylthio-2-oxobutanoate + 7,8-Diaminononanoate (R03231, EC 2.6.1.62). Catalysed by adenosylmethionine---8-amino-7-oxononanoate aminotransferase: bioA (BALH_3735).
Step 4: 7,8-Diaminononanoate => Dethiobiotin. ATP + 7,8-Diaminononanoate + CO2 <=> ADP + Orthophosphate + Dethiobiotin (R03182, EC 6.3.3.3). Catalysed by dethiobiotin synthetase: BALH_3734.
Step 5: Dethiobiotin => Biotin. Dethiobiotin + Sulfur donor + 2 S-Adenosyl-L-methionine + 2 e- + 2 H+ <=> Biotin + 2 L-Methionine + 2 5'-Deoxyadenosine (R01078, EC 2.8.1.6). Catalysed by biotin synthase: BALH_3730.

[Molybdenum cofactor biosynthesis, GTP => molybdenum cofactor (module M00880, complete in this genome)]
Step 1: GTP => (8S)-3',8-Cyclo-7,8-dihydroguanosine 5'-triphosphate. GTP + S-Adenosyl-L-methionine + Reduced acceptor <=> (8S)-3',8-Cyclo-7,8-dihydroguanosine 5'-triphosphate + 5'-Deoxyadenosine + L-Methionine + Acceptor (R09394, EC 4.1.99.22). Catalysed by GTP 3',8-cyclase: moaA (BALH_1893), moaA (BALH_3208), moaA (BALH_4298).
Step 2: (8S)-3',8-Cyclo-7,8-dihydroguanosine 5'-triphosphate => Precursor Z. (8S)-3',8-Cyclo-7,8-dihydroguanosine 5'-triphosphate + H2O <=> Precursor Z + Diphosphate (R11372, EC 4.6.1.17). Catalysed by cyclic pyranopterin monophosphate synthase: moaC (BALH_4296).
